# De Novo Triacylglycerol Biosynthesis TG(20:4(8Z,11Z,14Z,17Z)/20:4(8Z,11Z,14Z,17Z)/22:5(7Z,10Z,13Z,16Z,19Z)) (SMP0068125, PW069135)

Organism: Mus musculus
Category: Metabolic
Propagated by homology from PW026872

## Reactions and transport
1. NADH + Dihydroxyacetone phosphate + Hydrogen Ion => NAD + Glycerol 3-phosphate; enzyme: Glycerol-3-phosphate dehydrogenase [NAD(+)], cytoplasmic (Gpd1)
2. Eicosatetraenoyl-CoA + Glycerol 3-phosphate => Coenzyme A + LPA(20:4(8Z,11Z,14Z,17Z)/0:0); enzyme: Glycerol-3-phosphate acyltransferase 1, mitochondrial (Gpam)
3. Transport: LPA(20:4(8Z,11Z,14Z,17Z)/0:0) [Mitochondrial Outer Membrane] => LPA(20:4(8Z,11Z,14Z,17Z)/0:0) [Endoplasmic Reticulum Membrane]
4. LPA(20:4(8Z,11Z,14Z,17Z)/0:0) + Eicosatetraenoyl-CoA => Coenzyme A + PA(20:4(8Z,11Z,14Z,17Z)/20:4(8Z,11Z,14Z,17Z)); enzyme: 1-acyl-sn-glycerol-3-phosphate acyltransferase beta (Agpat2)
5. Water + PA(20:4(8Z,11Z,14Z,17Z)/20:4(8Z,11Z,14Z,17Z)) => DG(20:4(8Z,11Z,14Z,17Z)/20:4(8Z,11Z,14Z,17Z)/0:0) + Phosphate; enzyme: Phosphatidate phosphatase LPIN1 (Lpin1)
6. Clupanodonoyl-CoA + DG(20:4(8Z,11Z,14Z,17Z)/20:4(8Z,11Z,14Z,17Z)/0:0) => Coenzyme A + TG(20:4(8Z,11Z,14Z,17Z)/20:4(8Z,11Z,14Z,17Z)/22:5(7Z,10Z,13Z,16Z,19Z)); enzyme: Diacylglycerol O-acyltransferase 1 (Dgat1)

## Linked pathways
Glycolysis via Dihydroxyacetone phosphate

## Proteins
Diacylglycerol O-acyltransferase 1 (Dgat1, Q9Z2A7); Glycerol-3-phosphate acyltransferase 1, mitochondrial (Gpam, Q61586); Phosphatidate phosphatase LPIN1 (Lpin1, Q91ZP3); 1-acyl-sn-glycerol-3-phosphate acyltransferase beta (Agpat2, Q8K3K7); Glycerol-3-phosphate dehydrogenase [NAD(+)], cytoplasmic (Gpd1, P13707)

## Metabolites
Clupanodonoyl-CoA; Coenzyme A; DG(20:4(8Z,11Z,14Z,17Z)/20:4(8Z,11Z,14Z,17Z)/0:0); Dihydroxyacetone phosphate; Eicosatetraenoyl-CoA; Glycerol 3-phosphate; Hydrogen Ion; LPA(20:4(8Z,11Z,14Z,17Z)/0:0); NAD; NADH; PA(20:4(8Z,11Z,14Z,17Z)/20:4(8Z,11Z,14Z,17Z)); Phosphate; TG(20:4(8Z,11Z,14Z,17Z)/20:4(8Z,11Z,14Z,17Z)/22:5(7Z,10Z,13Z,16Z,19Z)); Water

## Description
A triglyceride (TG, triacylglycerol, TAG, or triacylglyceride) is an ester derived from glycerol and three fatty acids. Triglycerides are the main constituents of body fat in humans and other animals, as well as vegetable fat. They are also present in the blood to enable the bidirectional transference of adipose fat and blood glucose from the liver, and are a major component of human skin oils (Wikipedia). De novo biosynthesis of triglycerides is also known as the phosphatidic acid pathway, and it is mainly associated with the liver and adipose tissue. All membrane-localized enzymes are coloured dark green in the image. First, dihydroxyacetone phosphate (or glycerone phosphate) from glycolysis is used by the cytosolic enzyme glycerol-3-phosphate dehydrogenase [NAD(+)] to synthesize sn-glycerol 3-phosphate. Second, the mitochondrial outer membrane enzyme glycerol-3-phosphate acyltransferase esterifies an acyl-group to the sn-1 position of sn-glycerol 3-phosphate to form 1-acyl-sn-glycerol 3-phosphate (lysophosphatidic acid or LPA). The next three steps are localized to the endoplasmic reticulum membrane. The enzyme 1-acyl-sn-glycerol-3-phosphate acyltransferase converts LPA into phosphatidic acid (1,2-diacyl-sn-glycerol 3-phosphate) by esterifying an acyl-group to the sn-2 position of the glycerol backbone. Next, magnesium-dependent phosphatidate phosphatase catalyzes the conversion of phosphatidic acid into diacylglycerol. Last, the enzyme diacylglycerol O-acyltransferase synthesizes triacylglycerol from diacylglycerol and a fatty acyl-CoA.

## References
PMID 8944226